# Metabolic pathways - Mycobacterium intracellulare subsp. chimaera (part 3 of 8)
KEGG pathway mchi01100
Organism: Mycobacterium intracellulare subsp. chimaera (Prokaryotes > Bacteria > Actinomycetota > Mycobacterium)
The steps and any description are KEGG's general ones. This genome's genes are matched to them by orthology.

Trans-cinnamate degradation, trans-cinnamate => acetyl-CoA (module M00545, complete in this genome)
1) trans-Cinnamate <=> cis-3-(3-Carboxyethenyl)-3,5-cyclohexadiene-1,2-diol. trans-Cinnamate + Oxygen + NADH + H+ <=> cis-3-(3-Carboxyethenyl)-3,5-cyclohexadiene-1,2-diol + NAD+ (R06783, EC 1.14.12.19). Catalysed by 3-phenylpropionate/trans-cinnamate dioxygenase ferredoxin reductase component: AN480_04250, AN480_14090.
2) cis-3-(3-Carboxyethenyl)-3,5-cyclohexadiene-1,2-diol <=> trans-2,3-Dihydroxycinnamate. Reaction R06785. No gene is listed for this step.
3) From the substrate of step 1: trans-Cinnamate <=> trans-3-Hydroxycinnamate. Reaction R06781. No gene is listed for this step.
4) trans-3-Hydroxycinnamate <=> trans-2,3-Dihydroxycinnamate. trans-3-Hydroxycinnamate + Oxygen + NADH + H+ <=> trans-2,3-Dihydroxycinnamate + H2O + NAD+ (R06787, EC 1.14.13.127). Catalysed by 3-(3-hydroxy-phenyl)propionate hydroxylase: AN480_04825.
5) trans-2,3-Dihydroxycinnamate <=> 2-Hydroxy-6-ketononatrienedioate. trans-2,3-Dihydroxycinnamate + Oxygen <=> 2-Hydroxy-6-ketononatrienedioate (R06788, EC 1.13.11.16). Catalysed by 2,3-dihydroxyphenylpropionate 1,2-dioxygenase: mhpB (AN480_04830).
6) 2-Hydroxy-6-ketononatrienedioate <=> 2-Hydroxy-2,4-pentadienoate. 2-Hydroxy-6-ketononatrienedioate + H2O <=> 2-Hydroxy-2,4-pentadienoate + Fumarate (R06789, EC 3.7.1.14). Catalysed by 2-hydroxy-6-oxonona-2,4-dienedioate hydrolase: AN480_04820, AN480_05125.
7) 2-Hydroxy-2,4-pentadienoate <=> 4-Hydroxy-2-oxopentanoate. 2-Hydroxy-2,4-pentadienoate + H2O <=> 4-Hydroxy-2-oxopentanoate (R02601, EC 4.2.1.80). Catalysed by 2-keto-4-pentenoate hydratase: AN480_02675.
8) 4-Hydroxy-2-oxopentanoate <=> Acetaldehyde. Acetaldehyde + Pyruvate <=> 4-Hydroxy-2-oxopentanoate (R00750, EC 4.1.3.39). Catalysed by 4-hydroxy 2-oxovalerate aldolase: AN480_02685.
9) Acetaldehyde <=> Acetyl-CoA. Acetaldehyde + CoA + NAD+ <=> Acetyl-CoA + NADH + H+ (R00228, EC 1.2.1.10). Catalysed by acetaldehyde dehydrogenase: AN480_02680.

Pyrimidine deoxyribonucleotide biosynthesis, UDP => dTTP (module M00938, complete in this genome)
1) UDP <=> dUDP. Reaction R02018 (AN480_19780, AN480_04045, AN480_19750, AN480_23945, AN480_25225), as in step 7 of module M00053.
2) dUDP <=> dUTP. Reaction R02331 (AN480_08800), as in step 8 of module M00053.
3) dUTP <=> dUMP. dUTP + H2O <=> dUMP + Diphosphate (R02100, EC 3.6.1.23). Catalysed by dUTP diphosphatase: AN480_18130.
4) dUMP <=> dTMP. dUMP + 5,10-Methylenetetrahydrofolate <=> Dihydrofolate + dTMP (R02101, EC 2.1.1.45). Catalysed by thymidylate synthase: AN480_18425. Alternatively: 5,10-Methylenetetrahydrofolate + dUMP + NADPH + H+ <=> Tetrahydrofolate + dTMP + NADP+ (R06613, EC 2.1.1.148). Catalysed by thymidylate synthase (FAD): thyX (AN480_18405).
5) dTMP <=> dTDP. ATP + dTMP <=> ADP + dTDP (R02094, EC 2.7.4.9). Catalysed by dTMP kinase: AN480_21375.
6) dTDP <=> dTTP. ATP + dTDP <=> ADP + dTTP (R02093, EC 2.7.4.6). Catalysed by nucleoside-diphosphate kinase: AN480_08800.

UDP-MurNAc biosynthesis, Fru-6P => UDP-MurNAc (module M00995, complete in this genome)
1) D-Fructose 6-phosphate <=> D-Glucosamine 6-phosphate. L-Glutamine + D-Fructose 6-phosphate <=> L-Glutamate + D-Glucosamine 6-phosphate (R00768, EC 2.6.1.16). Catalysed by glutamine---fructose-6-phosphate transaminase (isomerizing): AN480_22305.
2) D-Glucosamine 6-phosphate <=> alpha-D-Glucosamine 1-phosphate. alpha-D-Glucosamine 1-phosphate <=> D-Glucosamine 6-phosphate (R02060, EC 5.4.2.10). Catalysed by phosphoglucosamine mutase: AN480_22340.
3) alpha-D-Glucosamine 1-phosphate <=> N-Acetyl-alpha-D-glucosamine 1-phosphate. Acetyl-CoA + alpha-D-Glucosamine 1-phosphate <=> CoA + N-Acetyl-alpha-D-glucosamine 1-phosphate (R05332, EC 2.3.1.157). Catalysed by bifunctional UDP-N-acetylglucosamine pyrophosphorylase / glucosamine-1-phosphate N-acetyltransferase: AN480_06375.
4) N-Acetyl-alpha-D-glucosamine 1-phosphate <=> UDP-N-acetyl-alpha-D-glucosamine. UTP + N-Acetyl-alpha-D-glucosamine 1-phosphate <=> Diphosphate + UDP-N-acetyl-alpha-D-glucosamine (R00416, EC 2.7.7.23). Catalysed by bifunctional UDP-N-acetylglucosamine pyrophosphorylase / glucosamine-1-phosphate N-acetyltransferase: AN480_06375.
5) UDP-N-acetyl-alpha-D-glucosamine <=> UDP-N-acetyl-3-(1-carboxyvinyl)-D-glucosamine. Phosphoenolpyruvate + UDP-N-acetyl-alpha-D-glucosamine <=> UDP-N-acetyl-3-(1-carboxyvinyl)-D-glucosamine + Orthophosphate (R00660, EC 2.5.1.7). Catalysed by UDP-N-acetylglucosamine 1-carboxyvinyltransferase: AN480_07850.
6) UDP-N-acetyl-3-(1-carboxyvinyl)-D-glucosamine <=> UDP-N-acetylmuramate. UDP-N-acetylmuramate + NAD+ <=> UDP-N-acetyl-3-(1-carboxyvinyl)-D-glucosamine + NADH + H+ (R03191, EC 1.3.1.98). Catalysed by UDP-N-acetylmuramate dehydrogenase: AN480_23800. Alternatively: UDP-N-acetylmuramate + NADP+ <=> UDP-N-acetyl-3-(1-carboxyvinyl)-D-glucosamine + NADPH + H+ (R03192, EC 1.3.1.98). Catalysed by UDP-N-acetylmuramate dehydrogenase: AN480_23800.

Methylcitrate cycle (module M00982, complete in this genome)
1) Oxaloacetate + Propanoyl-CoA <=> 2-Methylcitrate. Reaction R00931. No gene is listed for this step.
2) 2-Methylcitrate <=> 2-Methyl-trans-aconitate. Reaction R11263. No gene is listed for this step.
3) 2-Methyl-trans-aconitate <=> (Z)-But-2-ene-1,2,3-tricarboxylate. Reaction R11264. No gene is listed for this step.
  Alternative to steps 2-3: 2-Methylcitrate <=> (Z)-But-2-ene-1,2,3-tricarboxylate. 2-Methylcitrate <=> (Z)-But-2-ene-1,2,3-tricarboxylate + H2O (R04424, EC 4.2.1.79). Catalysed by 2-methylcitrate dehydratase: AN480_01540, AN480_26290.
4) (Z)-But-2-ene-1,2,3-tricarboxylate <=> (2S,3R)-3-Hydroxybutane-1,2,3-tricarboxylate. (2S,3R)-3-Hydroxybutane-1,2,3-tricarboxylate <=> (Z)-But-2-ene-1,2,3-tricarboxylate + H2O (R04425, EC 4.2.1.99). Catalysed by aconitate hydratase A / 2-methylisocitrate dehydratase: acnA.
5) (2S,3R)-3-Hydroxybutane-1,2,3-tricarboxylate <=> Succinate. (2S,3R)-3-Hydroxybutane-1,2,3-tricarboxylate <=> Pyruvate + Succinate (R00409, EC 4.1.3.30). Catalysed by isocitrate/methylisocitrate lyase: AN480_13770, AN480_23870; methylisocitrate lyase: AN480_01535.
6) Succinate <=> Fumarate. Reaction R02164 (AN480_21855, AN480_25030, AN480_10055, AN480_21860, AN480_25035, AN480_21845, AN480_21850), as in step 8 of module M00009.
7) Fumarate <=> (S)-Malate. Reaction R01082 (aspA), as in step 9 of module M00009.
8) (S)-Malate <=> Oxaloacetate. Reaction R00342 (AN480_07475), as in step 10 of module M00009. Alternatively: Reaction R00361 (AN480_18700), as in step 10 of module M00009.

Glyoxylate cycle (module M00012, complete in this genome)
1) Acetyl-CoA + Oxaloacetate <=> Citrate. Reaction R00351 (AN480_01530, AN480_05605, AN480_05620), as in step 1 of module M00009.
2) Citrate <=> cis-Aconitate. Reaction R01325 (acnA), as in step 2 of module M00009.
3) cis-Aconitate <=> Isocitrate. Reaction R01900 (acnA), as in step 2 of module M00009.
4) Isocitrate <=> Glyoxylate. Isocitrate <=> Succinate + Glyoxylate (R00479, EC 4.1.3.1). Catalysed by isocitrate/methylisocitrate lyase: AN480_13770, AN480_23870.
5) Acetyl-CoA + Glyoxylate <=> (S)-Malate. (S)-Malate + CoA <=> Acetyl-CoA + H2O + Glyoxylate (R00472, EC 2.3.3.9). Catalysed by malate synthase: AN480_14240.
6) (S)-Malate <=> Oxaloacetate. Reaction R00342 (AN480_07475), as in step 10 of module M00009.

Mycolic acid biosynthesis, meromycolic acid + alpha-carboxyacyl-CoA + trehalose => TMM => TDM/mAGP/GMM (module M00887, complete in this genome)
1) Very-long-chain acyl-CoA <=> Very-long-chain alpha-carboxyacyl-CoA. ATP + Very-long-chain acyl-CoA + HCO3- <=> ADP + Orthophosphate + Very-long-chain alpha-carboxyacyl-CoA (R13256, EC 6.4.1.-). Catalysed by acetyl-CoA/propionyl-CoA/long-chain acyl-CoA carboxylase, biotin carboxylase, biotin carboxyl carrier protein: AN480_21635; long-chain acyl-CoA carboxylase carboxyl transferase subunit: AN480_01150; propionyl-CoA/long-chain acyl-CoA carboxylase carboxyl transferase subunit: AN480_21610; acyl-CoA carboxylase epsilon subunit: AN480_21615.
2) New starting compound: Meromycolic acid <=> Meromycoloyl-[acp Pks13]. ATP + Meromycolic acid + Acyl-carrier protein <=> AMP + Diphosphate + Meromycoloyl-[acp Pks13] (R13274, EC 6.2.1.-). Catalysed by fatty acyl-AMP ligase FadD32: AN480_01140.
3) Meromycoloyl-[acp Pks13] + Very-long-chain alpha-carboxyacyl-CoA + alpha,alpha-Trehalose <=> Trehalose mycolic-beta-ketoester. Meromycoloyl-[acp] + Very-long-chain alpha-carboxyacyl-CoA + alpha,alpha-Trehalose <=> Trehalose mycolic-beta-ketoester + CoA + CO2 + Acyl-carrier protein (R13275). Catalysed by polyketide synthase 13: AN480_01145.
4) Trehalose mycolic-beta-ketoester <=> Trehalose monomycolate. Trehalose monomycolate + NADP+ <=> Trehalose mycolic-beta-ketoester + NADPH + H+ (R13276). Catalysed by mycolic acid reductase: AN480_08530.
5) Trehalose monomycolate <=> Trehalose dimycolate. 2 Trehalose monomycolate <=> alpha,alpha-Trehalose + Trehalose dimycolate (R13277, EC 2.3.1.122). Catalysed by diacylglycerol O-acyltransferase / trehalose O-mycolyltransferase / mycolyltransferase Ag85: AN480_01125, AN480_13940, AN480_26030.
6) From the product of step 4: Trehalose monomycolate <=> mAGP. Trehalose monomycolate + AGP <=> alpha,alpha-Trehalose + mAGP (R13278, EC 2.3.1.-). Catalysed by diacylglycerol O-acyltransferase / trehalose O-mycolyltransferase / mycolyltransferase Ag85: AN480_01125, AN480_13940, AN480_26030.
7) From the product of step 4: Trehalose monomycolate + D-Glucose <=> Glucose monomycolate. Trehalose monomycolate + D-Glucose <=> alpha,alpha-Trehalose + Glucose monomycolate (R13280, EC 2.3.1.-). Catalysed by diacylglycerol O-acyltransferase / trehalose O-mycolyltransferase / mycolyltransferase Ag85: AN480_01125, AN480_13940, AN480_26030.

Ornithine biosynthesis, glutamate => ornithine (module M00028, complete in this genome)
1) L-Glutamate <=> N-Acetyl-L-glutamate. Acetyl-CoA + L-Glutamate <=> CoA + N-Acetyl-L-glutamate (R00259, EC 2.3.1.1). Catalysed by amino-acid N-acetyltransferase: AN480_18370; glutamate N-acetyltransferase / amino-acid N-acetyltransferase: AN480_15415; N-acetylglutamate synthase: AN480_24130.
2) N-Acetyl-L-glutamate <=> N-Acetyl-L-glutamate 5-phosphate. ATP + N-Acetyl-L-glutamate <=> ADP + N-Acetyl-L-glutamate 5-phosphate (R02649, EC 2.7.2.8). Catalysed by acetylglutamate kinase: AN480_15410.
3) N-Acetyl-L-glutamate 5-phosphate <=> N-Acetyl-L-glutamate 5-semialdehyde. N-Acetyl-L-glutamate 5-semialdehyde + Orthophosphate + NADP+ <=> N-Acetyl-L-glutamate 5-phosphate + NADPH + H+ (R03443, EC 1.2.1.38). Catalysed by N-acetyl-gamma-glutamyl-phosphate reductase: AN480_15420.
4) N-Acetyl-L-glutamate 5-semialdehyde <=> N-Acetylornithine. N-Acetylornithine + 2-Oxoglutarate <=> N-Acetyl-L-glutamate 5-semialdehyde + L-Glutamate (R02283, EC 2.6.1.11). Catalysed by acetylornithine/N-succinyldiaminopimelate aminotransferase: AN480_15405.
5) N-Acetylornithine <=> L-Ornithine. N-Acetylornithine + L-Glutamate <=> L-Ornithine + N-Acetyl-L-glutamate (R02282, EC 2.3.1.35). Catalysed by glutamate N-acetyltransferase / amino-acid N-acetyltransferase: AN480_15415.

Guanine ribonucleotide biosynthesis, IMP => GDP,GTP (module M00050, complete in this genome)
1) IMP <=> Xanthosine 5'-phosphate. IMP + NAD+ + H2O <=> Xanthosine 5'-phosphate + NADH + H+ (R01130, EC 1.1.1.205). Catalysed by IMP dehydrogenase: AN480_22175, AN480_22180.
2) Xanthosine 5'-phosphate <=> GMP. ATP + Xanthosine 5'-phosphate + Ammonia <=> AMP + Diphosphate + GMP (R01230, EC 6.3.5.2). Catalysed by GMP synthase (glutamine-hydrolysing): AN480_22140. Alternatively: ATP + Xanthosine 5'-phosphate + L-Glutamine + H2O <=> AMP + Diphosphate + GMP + L-Glutamate (R01231, EC 6.3.5.2). Catalysed by GMP synthase (glutamine-hydrolysing): AN480_22140.
3) GMP <=> GDP. ATP + GMP <=> ADP + GDP (R00332, EC 2.7.4.8). Catalysed by guanylate kinase: AN480_16955.
4) GDP <=> GTP. ATP + GDP <=> ADP + GTP (R00330, EC 2.7.4.6). Catalysed by nucleoside-diphosphate kinase: AN480_08800.

Pyrimidine ribonucleotide biosynthesis, UMP => UDP/UTP,CDP/CTP (module M00052, complete in this genome)
1) UMP <=> UDP. ATP + UMP <=> ADP + UDP (R00158, EC 2.7.4.22). Catalysed by uridylate kinase: AN480_18840.
2) UDP <=> UTP. ATP + UDP <=> ADP + UTP (R00156, EC 2.7.4.6). Catalysed by nucleoside-diphosphate kinase: AN480_08800.
3) UTP <=> CTP. ATP + UTP + Ammonia <=> ADP + Orthophosphate + CTP (R00571, EC 6.3.4.2). Catalysed by CTP synthase: AN480_15230. Alternatively: ATP + UTP + L-Glutamine + H2O <=> ADP + Orthophosphate + CTP + L-Glutamate (R00573, EC 6.3.4.2). Catalysed by CTP synthase: AN480_15230.
4) CTP <=> CDP. ATP + CDP <=> ADP + CTP (R00570, EC 2.7.4.6). Catalysed by nucleoside-diphosphate kinase: AN480_08800.

NAD biosynthesis, aspartate => quinolinate => NAD (module M00115, complete in this genome)
1) L-Aspartate <=> Iminoaspartate. L-Aspartate + Oxygen <=> Iminoaspartate + Hydrogen peroxide (R00481, EC 1.4.3.16). Catalysed by L-aspartate oxidase: AN480_15790.
2) Iminoaspartate <=> Quinolinate. Quinolinate + 2 H2O + Orthophosphate <=> Iminoaspartate + Glycerone phosphate (R04292, EC 2.5.1.72). Catalysed by quinolinate synthase: AN480_15795.
3) Quinolinate <=> Nicotinate D-ribonucleotide. Nicotinate D-ribonucleotide + Diphosphate + CO2 <=> Quinolinate + 5-Phospho-alpha-D-ribose 1-diphosphate (R03348, EC 2.4.2.19). Catalysed by nicotinate-nucleotide pyrophosphorylase (carboxylating): AN480_15785.
4) Nicotinate D-ribonucleotide <=> Deamino-NAD+. ATP + Nicotinate D-ribonucleotide <=> Diphosphate + Deamino-NAD+ (R03005, EC 2.7.7.18). Catalysed by nicotinate-nucleotide adenylyltransferase: AN480_08885.
5) Deamino-NAD+ <=> NAD+. ATP + Deamino-NAD+ + L-Glutamine + H2O <=> AMP + Diphosphate + NAD+ + L-Glutamate (R00257, EC 6.3.5.1). Catalysed by NAD+ synthase (glutamine-hydrolysing): AN480_08850.

Pantothenate biosynthesis, valine/L-aspartate => pantothenate (module M00119, complete in this genome)
1) L-Valine <=> 3-Methyl-2-oxobutanoic acid. Reaction R01214 (AN480_11530), as in step 5 of module M00019.
2) 3-Methyl-2-oxobutanoic acid <=> 2-Dehydropantoate. 5,10-Methylenetetrahydrofolate + 3-Methyl-2-oxobutanoic acid + H2O <=> Tetrahydrofolate + 2-Dehydropantoate (R01226, EC 2.1.2.11). Catalysed by 3-methyl-2-oxobutanoate hydroxymethyltransferase: AN480_11425.
3) 2-Dehydropantoate <=> (R)-Pantoate. (R)-Pantoate + NADP+ <=> 2-Dehydropantoate + NADPH + H+ (R02472, EC 1.1.1.169). Catalysed by 2-dehydropantoate 2-reductase: AN480_17195, AN480_23595.
4) New starting compound: L-Aspartate <=> beta-Alanine. L-Aspartate <=> beta-Alanine + CO2 (R00489, EC 4.1.1.11, 4.1.1.15). Catalysed by aspartate 1-decarboxylase: AN480_02320; glutamate decarboxylase: AN480_22285.
5) (R)-Pantoate + beta-Alanine <=> Pantothenate. ATP + (R)-Pantoate + beta-Alanine <=> AMP + Diphosphate + Pantothenate (R02473, EC 6.3.2.1). Catalysed by pantoate--beta-alanine ligase: AN480_02315.

Coenzyme A biosynthesis, pantothenate => CoA (module M00120, complete in this genome)
1) Pantothenate <=> D-4'-Phosphopantothenate. ATP + Pantothenate <=> ADP + D-4'-Phosphopantothenate (R03018, EC 2.7.1.33). Catalysed by type I pantothenate kinase: AN480_06680; type III pantothenate kinase: AN480_02325.
2) D-4'-Phosphopantothenate <=> (R)-4'-Phosphopantothenoyl-L-cysteine. CTP + D-4'-Phosphopantothenate + L-Cysteine <=> CMP + Diphosphate + (R)-4'-Phosphopantothenoyl-L-cysteine (R04231, EC 6.3.2.5). Catalysed by phosphopantothenoylcysteine decarboxylase / phosphopantothenate---cysteine ligase: AN480_16945.
3) (R)-4'-Phosphopantothenoyl-L-cysteine <=> Pantetheine 4'-phosphate. (R)-4'-Phosphopantothenoyl-L-cysteine <=> Pantetheine 4'-phosphate + CO2 (R03269, EC 4.1.1.36). Catalysed by phosphopantothenoylcysteine decarboxylase / phosphopantothenate---cysteine ligase: AN480_16945.
4) Pantetheine 4'-phosphate <=> Dephospho-CoA. ATP + Pantetheine 4'-phosphate <=> Diphosphate + Dephospho-CoA (R03035, EC 2.7.7.3). Catalysed by pantetheine-phosphate adenylyltransferase: AN480_19185.
5) Dephospho-CoA <=> CoA. ATP + Dephospho-CoA <=> ADP + CoA (R00130, EC 2.7.1.24). Catalysed by dephospho-CoA kinase: AN480_15600.

Biotin biosynthesis, pimeloyl-ACP/CoA => biotin (module M00123, complete in this genome)
1) Pimeloyl-[acyl-carrier protein] <=> 8-Amino-7-oxononanoate. Pimeloyl-[acyl-carrier protein] + L-Alanine <=> 8-Amino-7-oxononanoate + Acyl-carrier protein + CO2 (R10124, EC 2.3.1.47). Catalysed by 8-amino-7-oxononanoate synthase: AN480_15870.
2) New starting compound: Pimeloyl-CoA <=> 8-Amino-7-oxononanoate. Pimeloyl-CoA + L-Alanine <=> 8-Amino-7-oxononanoate + CoA + CO2 (R03210, EC 2.3.1.47). Catalysed by 8-amino-7-oxononanoate synthase: AN480_15870.
3) 8-Amino-7-oxononanoate <=> 7,8-Diaminononanoate. S-Adenosyl-L-methionine + 8-Amino-7-oxononanoate <=> S-Adenosyl-4-methylthio-2-oxobutanoate + 7,8-Diaminononanoate (R03231, EC 2.6.1.62). Catalysed by adenosylmethionine---8-amino-7-oxononanoate aminotransferase: AN480_15875.
4) 7,8-Diaminononanoate <=> Dethiobiotin. ATP + 7,8-Diaminononanoate + CO2 <=> ADP + Orthophosphate + Dethiobiotin (R03182, EC 6.3.3.3). Catalysed by dethiobiotin synthetase: AN480_15865.
5) Dethiobiotin <=> Biotin. Dethiobiotin + Sulfur donor + 2 S-Adenosyl-L-methionine + 2 e- + 2 H+ <=> Biotin + 2 L-Methionine + 2 5'-Deoxyadenosine (R01078, EC 2.8.1.6). Catalysed by biotin synthase: AN480_15820, AN480_26875.

Assimilatory sulfate reduction, sulfate => H2S (module M00176, complete in this genome)
1) Sulfate <=> Adenylyl sulfate. ATP + Sulfate <=> Diphosphate + Adenylyl sulfate (R00529, EC 2.7.7.4). Catalysed by bifunctional enzyme CysN/CysC: AN480_07675; sulfate adenylyltransferase subunit 2: AN480_07670; sulfate adenylyltransferase: AN480_07215.
2) Adenylyl sulfate <=> 3'-Phosphoadenylyl sulfate. ATP + Adenylyl sulfate <=> ADP + 3'-Phosphoadenylyl sulfate (R00509, EC 2.7.1.25). Catalysed by adenylylsulfate kinase: AN480_07210; bifunctional enzyme CysN/CysC: AN480_07675.
3) 3'-Phosphoadenylyl sulfate <=> Sulfite. Thioredoxin + 3'-Phosphoadenylyl sulfate <=> Thioredoxin disulfide + Sulfite + Adenosine 3',5'-bisphosphate (R02021, EC 1.8.4.8). Catalysed by phosphoadenosine phosphosulfate reductase: AN480_09065, AN480_26895.
4) Sulfite <=> Hydrogen sulfide. Hydrogen sulfide + 3 NADP+ + 3 H2O <=> Sulfite + 3 NADPH + 3 H+ (R00858, EC 1.8.1.2). Catalysed by sulfite reductase (NADPH) flavoprotein alpha-component: AN480_10155, AN480_10405. Alternatively: Hydrogen sulfide + 6 Oxidized ferredoxin + 3 H2O <=> Sulfite + 6 Reduced ferredoxin + 6 H+ (R00859, EC 1.8.7.1). Catalysed by sulfite reductase (ferredoxin): AN480_09070, AN480_11055.

Ergothioneine biosynthesis, bacteria, histidine => ergothioneine (module M01062, complete in this genome)
1) L-Glutamate + L-Cysteine <=> gamma-L-Glutamyl-L-cysteine. ATP + L-Glutamate + L-Cysteine <=> ADP + Orthophosphate + gamma-L-Glutamyl-L-cysteine (R00894, EC 6.3.2.2). Catalysed by glutamate---cysteine ligase: AN480_01795; glutamate---cysteine ligase / carboxylate-amine ligase: AN480_17805, AN480_24105.
2) New starting compound: L-Histidine <=> Hercynine. L-Histidine + 3 S-Adenosyl-L-methionine + H+ <=> Hercynine + 3 S-Adenosyl-L-homocysteine (R01169, EC 2.1.1.44). Catalysed by L-histidine Nalpha-methyltransferase: AN480_01810.
3) gamma-L-Glutamyl-L-cysteine + Hercynine <=> gamma-L-Glutamyl-S-(hercyn-2-yl)-L-cysteine S-oxide. Hercynine + gamma-L-Glutamyl-L-cysteine + Oxygen <=> gamma-L-Glutamyl-S-(hercyn-2-yl)-L-cysteine S-oxide + H2O (R11013, EC 1.14.99.50). Catalysed by gamma-glutamyl hercynylcysteine S-oxide synthase: AN480_01800.
4) gamma-L-Glutamyl-S-(hercyn-2-yl)-L-cysteine S-oxide <=> S-(Hercyn-2-yl)-L-cysteine S-oxide. gamma-L-Glutamyl-S-(hercyn-2-yl)-L-cysteine S-oxide + H2O <=> S-(Hercyn-2-yl)-L-cysteine S-oxide + L-Glutamate (R11021, EC 3.5.1.118). Catalysed by gamma-glutamyl hercynylcysteine S-oxide hydrolase: AN480_01805.
5) S-(Hercyn-2-yl)-L-cysteine S-oxide <=> Ergothioneine. S-(Hercyn-2-yl)-L-cysteine S-oxide + Reduced acceptor <=> Ergothioneine + Pyruvate + Ammonia + Acceptor (R11023, EC 4.4.1.36). Catalysed by hercynylcysteine S-oxide lyase: AN480_01815.

Galactofuranan biosynthesis, decaprenyl phosphate + UDP-GlcNAc (+ dTDP-Rha/UDP-Galf) => GL-5 (module M00888, complete in this genome)
1) Decaprenol phosphate + UDP-N-acetyl-D-glucosamine <=> GlcNAc-pyrophosphoryldecaprenol. UDP-N-acetyl-D-glucosamine + Decaprenol phosphate <=> UMP + GlcNAc-pyrophosphoryldecaprenol (R12075, EC 2.7.8.35). Catalysed by UDP-GlcNAc:undecaprenyl-phosphate/decaprenyl-phosphate GlcNAc-1-phosphate transferase: AN480_07790.
2) GlcNAc-pyrophosphoryldecaprenol + dTDP-L-rhamnose <=> Rhamnosyl-N-acetyl-glucosaminyl-decaprenyl diphosphate. dTDP-L-rhamnose + GlcNAc-pyrophosphoryldecaprenol <=> dTDP + Rhamnosyl-N-acetyl-glucosaminyl-decaprenyl diphosphate (R12077, EC 2.4.1.289). Catalysed by N-acetylglucosaminyl-diphospho-decaprenol L-rhamnosyltransferase: AN480_21465.
3) Rhamnosyl-N-acetyl-glucosaminyl-decaprenyl diphosphate + UDP-alpha-D-galactofuranose <=> Glycolipid 3. UDP-alpha-D-galactofuranose + Rhamnosyl-N-acetyl-glucosaminyl-decaprenyl diphosphate <=> UDP + Glycolipid 3 (R12078, EC 2.4.1.287). Catalysed by rhamnopyranosyl-N-acetylglucosaminyl-diphospho-decaprenol beta-1,3/1,4-galactofuranosyltransferase: AN480_01240.
4) Glycolipid 3 <=> Glycolipid 4. UDP-alpha-D-galactofuranose + Glycolipid 3 <=> UDP + Glycolipid 4 (R12079, EC 2.4.1.287). Catalysed by rhamnopyranosyl-N-acetylglucosaminyl-diphospho-decaprenol beta-1,3/1,4-galactofuranosyltransferase: AN480_01240.
5) Glycolipid 4 <=> Glycolipid 5. UDP-alpha-D-galactofuranose + Glycolipid 4 <=> UDP + Glycolipid 5 (R12080, EC 2.4.1.288). Catalysed by galactofuranosylgalactofuranosylrhamnosyl-N-acetylglucosaminyl-diphospho-decaprenol beta-1,5/1,6-galactofuranosyltransferase: AN480_01105.

GABA (gamma-Aminobutyrate) shunt (module M00027, complete in this genome)
1) L-Glutamate <=> 4-Aminobutanoate. L-Glutamate <=> 4-Aminobutanoate + CO2 (R00261, EC 4.1.1.15). Catalysed by glutamate decarboxylase: AN480_22285.
2) 4-Aminobutanoate <=> Succinate semialdehyde. 4-Aminobutanoate + 2-Oxoglutarate <=> Succinate semialdehyde + L-Glutamate (R01648, EC 2.6.1.19). Catalysed by 4-aminobutyrate aminotransferase / (S)-3-amino-2-methylpropionate transaminase / 5-aminovalerate transaminase: AN480_17545.
3) Succinate semialdehyde <=> Succinate. Succinate semialdehyde + NAD+ + H2O <=> Succinate + NADH + H+ (R00713, EC 1.2.1.16). Catalysed by succinate-semialdehyde dehydrogenase / glutarate-semialdehyde dehydrogenase: AN480_15165, AN480_25220. Alternatively: Succinate semialdehyde + NADP+ + H2O <=> Succinate + NADPH + H+ (R00714, EC 1.2.1.16, 1.2.1.79). Catalysed by succinate-semialdehyde dehydrogenase / glutarate-semialdehyde dehydrogenase: AN480_15165, AN480_25220.

Adenine ribonucleotide biosynthesis, IMP => ADP,ATP (module M00049, complete in this genome)
1) IMP <=> N6-(1,2-Dicarboxyethyl)-AMP. GTP + IMP + L-Aspartate <=> GDP + Orthophosphate + N6-(1,2-Dicarboxyethyl)-AMP (R01135, EC 6.3.4.4). Catalysed by adenylosuccinate synthase: AN480_24390.
2) N6-(1,2-Dicarboxyethyl)-AMP <=> AMP. N6-(1,2-Dicarboxyethyl)-AMP <=> Fumarate + AMP (R01083, EC 4.3.2.2). Catalysed by adenylosuccinate lyase: AN480_03075.
3) AMP <=> ADP. ATP + AMP <=> 2 ADP (R00127, EC 2.7.4.3). Catalysed by adenylate kinase: AN480_22545.
4) ADP <=> ATP. ATP + NDP <=> ADP + Nucleoside triphosphate (R00331, EC 2.7.4.6). Catalysed by nucleoside-diphosphate kinase: AN480_08800.

UDP-Glc biosynthesis, Glc => UDP-Glc (module M00549, complete in this genome)
1) alpha-D-Glucose <=> alpha-D-Glucose 6-phosphate. Reaction R01786 (AN480_22930), as in step 1 of module M00001. Alternatively: Reaction R02189 (AN480_18155), as in step 1 of module M00001.
2) alpha-D-Glucose 6-phosphate <=> D-Glucose 1-phosphate. D-Glucose 1-phosphate <=> alpha-D-Glucose 6-phosphate (R00959, EC 5.4.2.2). Catalysed by phosphoglucomutase: AN480_20065.
3) D-Glucose 1-phosphate <=> UDP-glucose. UTP + D-Glucose 1-phosphate <=> Diphosphate + UDP-glucose (R00289, EC 2.7.7.9). Catalysed by UTP--glucose-1-phosphate uridylyltransferase: AN480_06020.

Glycine cleavage system (module M00621, complete in this genome)
1) Glycine + Lipoylprotein <=> [Protein]-S8-aminomethyldihydrolipoyllysine + CO2 (R03425, EC 1.4.4.2). Catalysed by glycine cleavage system P protein (glycine dehydrogenase): AN480_14265.
2) [Protein]-S8-aminomethyldihydrolipoyllysine + Tetrahydrofolate <=> Dihydrolipoylprotein + 5,10-Methylenetetrahydrofolate + Ammonia (R04125, EC 2.1.2.10). Catalysed by glycine cleavage system T protein (aminomethyltransferase): AN480_11525.
3) Dihydrolipoylprotein <=> Lipoylprotein. Dihydrolipoylprotein + NAD+ <=> Lipoylprotein + NADH + H+ (R03815, EC 1.8.1.4). Catalysed by dihydrolipoyl dehydrogenase: AN480_23895.
4) From the substrate of step 2: Glycine + Tetrahydrofolate <=> Ammonia + 5,10-Methylenetetrahydrofolate. Glycine + Tetrahydrofolate + NAD+ <=> 5,10-Methylenetetrahydrofolate + Ammonia + CO2 + NADH + H+ (R01221, EC 1.4.1.27). Catalysed by glycine cleavage system P protein (glycine dehydrogenase): AN480_14265; dihydrolipoyl dehydrogenase: AN480_23895; glycine cleavage system T protein (aminomethyltransferase): AN480_11525; glycine cleavage system H protein: AN480_14290.

Galactose degradation, Leloir pathway, galactose => alpha-D-glucose-1P (module M00632, complete in this genome)
1) D-Galactose <=> alpha-D-Galactose (R10619, EC 5.1.3.3). Catalysed by aldose 1-epimerase: AN480_24495.
2) alpha-D-Galactose <=> alpha-D-Galactose 1-phosphate. ATP + alpha-D-Galactose <=> ADP + alpha-D-Galactose 1-phosphate (R01092, EC 2.7.1.6). Catalysed by galactokinase: AN480_23150.
3) alpha-D-Galactose 1-phosphate + UDP-glucose <=> UDP-alpha-D-galactose + D-Glucose 1-phosphate. UDP-glucose + alpha-D-Galactose 1-phosphate <=> D-Glucose 1-phosphate + UDP-alpha-D-galactose (R00955, EC 2.7.7.12). Catalysed by UDPglucose--hexose-1-phosphate uridylyltransferase: AN480_23155.
4) UDP-alpha-D-galactose <=> UDP-glucose. UDP-glucose <=> UDP-alpha-D-galactose (R00291, EC 5.1.3.2). Catalysed by UDP-glucose 4-epimerase: AN480_02180, AN480_18975, AN480_19565, AN480_23720.

Leucine biosynthesis, 2-oxoisovalerate => 2-oxoisocaproate (module M00432, complete in this genome)
1) 3-Methyl-2-oxobutanoic acid + Acetyl-CoA <=> alpha-Isopropylmalate. alpha-Isopropylmalate + CoA <=> Acetyl-CoA + 3-Methyl-2-oxobutanoic acid + H2O (R01213, EC 2.3.3.13). Catalysed by 2-isopropylmalate synthase: AN480_01760.
2) alpha-Isopropylmalate => (2R,3S)-3-Isopropylmalate. alpha-Isopropylmalate <=> 2-Isopropylmaleate + H2O (R03968, EC 4.2.1.33). Catalysed by 3-isopropylmalate/(R)-2-methylmalate dehydratase large subunit: AN480_19325; 3-isopropylmalate/(R)-2-methylmalate dehydratase small subunit: AN480_19320. Then: (2R,3S)-3-Isopropylmalate <=> 2-Isopropylmaleate + H2O (R04001, EC 4.2.1.33). Catalysed by 3-isopropylmalate/(R)-2-methylmalate dehydratase large subunit: AN480_19325; 3-isopropylmalate/(R)-2-methylmalate dehydratase small subunit: AN480_19320.
3) (2R,3S)-3-Isopropylmalate <=> 4-Methyl-2-oxopentanoate. (2R,3S)-3-Isopropylmalate + NAD+ <=> (2S)-2-Isopropyl-3-oxosuccinate + NADH + H+ (R04426, EC 1.1.1.85). Catalysed by 3-isopropylmalate dehydrogenase: AN480_19370. Then: 4-Methyl-2-oxopentanoate + CO2 <=> (2S)-2-Isopropyl-3-oxosuccinate (R01652). Non-enzymatic.

dTDP-L-Rha biosynthesis, Glc-1P => dTDP-L-Rha (module M00793, complete in this genome)
1) D-Glucose 1-phosphate <=> dTDP-glucose. dTTP + D-Glucose 1-phosphate <=> Diphosphate + dTDP-glucose (R02328, EC 2.7.7.24). Catalysed by glucose-1-phosphate thymidylyltransferase: AN480_24575.
2) dTDP-glucose <=> dTDP-4-oxo-6-deoxy-D-glucose. dTDP-glucose <=> dTDP-4-oxo-6-deoxy-D-glucose + H2O (R06513, EC 4.2.1.46). Catalysed by dTDP-glucose 4,6-dehydratase: AN480_22455, AN480_24220.
3) dTDP-4-oxo-6-deoxy-D-glucose <=> dTDP-4-dehydro-beta-L-rhamnose (R06514, EC 5.1.3.13). Catalysed by dTDP-4-dehydrorhamnose 3,5-epimerase: AN480_06255, AN480_16185, AN480_22460.
4) dTDP-4-dehydro-beta-L-rhamnose <=> dTDP-L-rhamnose. dTDP-L-rhamnose + NADP+ <=> dTDP-4-dehydro-beta-L-rhamnose + NADPH + H+ (R02777, EC 1.1.1.133). Catalysed by dTDP-4-dehydrorhamnose reductase: AN480_21470.

Glycogen biosynthesis, glucose-1P => glycogen/starch (module M00854, complete in this genome)
1) D-Glucose 1-phosphate <=> UDP-glucose. Reaction R00289 (AN480_06020), as in step 3 of module M00549.
2) UDP-glucose <=> Amylose. UDP-glucose + Amylose <=> UDP + Amylose (R00292, EC 2.4.1.11). Catalysed by glycogen synthase: AN480_19555.
3) From the substrate of step 1: D-Glucose 1-phosphate <=> ADP-glucose. ATP + D-Glucose 1-phosphate <=> Diphosphate + ADP-glucose (R00948, EC 2.7.7.27). Catalysed by glucose-1-phosphate adenylyltransferase: AN480_07360.
4) ADP-glucose <=> Amylose. Reaction R02421. No gene is listed for this step.
5) Amylose <=> Starch (R02110, EC 2.4.1.18). Catalysed by 1,4-alpha-glucan branching enzyme: AN480_07935; 1,4-alpha-glucan branching enzyme: AN480_19550.

Lipoic acid biosynthesis, plants and bacteria, octanoyl-ACP => dihydrolipoyl-E2/H (module M00881, complete in this genome)
1) Octanoyl-[acp] <=> [Lipoyl-carrier protein E2]-N6-octanoyl-L-lysine. Octanoyl-[acp] + Lipoyl-carrier protein E2 <=> [Lipoyl-carrier protein E2]-N6-octanoyl-L-lysine + Acyl-carrier protein (R12427, EC 2.3.1.181). Catalysed by lipoyl(octanoyl) transferase: AN480_11485.
2) [Lipoyl-carrier protein E2]-N6-octanoyl-L-lysine <=> Enzyme N6-(dihydrolipoyl)lysine. [Lipoyl-carrier protein E2]-N6-octanoyl-L-lysine + [Fe-S] cluster scaffold protein carrying a [4Fe-4S]2+ cluster + 2 S-Adenosyl-L-methionine + 2 Reduced [2Fe-2S] ferredoxin + 8 H+ <=> Enzyme N6-(dihydrolipoyl)lysine + [Fe-S] cluster scaffold protein + 2 Hydrogen sulfide + 4 Fe2+ + 2 L-Methionine + 2 5'-Deoxyadenosine + 2 Oxidized [2Fe-2S] ferredoxin (R12423, EC 2.8.1.8). Catalysed by lipoyl synthase: AN480_11480.
3) From the substrate of step 1: Octanoyl-[acp] <=> [Glycine cleavage system H]-N6-octanoyl-L-lysine. Octanoyl-[acp] + Glycine cleavage system H <=> [Glycine cleavage system H]-N6-octanoyl-L-lysine + Acyl-carrier protein (R12428, EC 2.3.1.181). Catalysed by lipoyl(octanoyl) transferase: AN480_11485.
4) [Glycine cleavage system H]-N6-octanoyl-L-lysine <=> Dihydrolipoylprotein. [Glycine cleavage system H]-N6-octanoyl-L-lysine + [Fe-S] cluster scaffold protein carrying a [4Fe-4S]2+ cluster + 2 S-Adenosyl-L-methionine + 2 Reduced [2Fe-2S] ferredoxin + 8 H+ <=> Dihydrolipoylprotein + [Fe-S] cluster scaffold protein + 2 Hydrogen sulfide + 4 Fe2+ + 2 L-Methionine + 2 5'-Deoxyadenosine + 2 Oxidized [2Fe-2S] ferredoxin (R12424, EC 2.8.1.8). Catalysed by lipoyl synthase: AN480_11480.

Serine biosynthesis, glycerate-3P => serine (module M00020, complete in this genome)
1) 3-Phospho-D-glycerate <=> 3-Phosphonooxypyruvate. 3-Phospho-D-glycerate + NAD+ <=> 3-Phosphonooxypyruvate + NADH + H+ (R01513, EC 1.1.1.95). Catalysed by D-3-phosphoglycerate dehydrogenase / 2-oxoglutarate reductase: AN480_09940, AN480_19375, AN480_22570.
2) 3-Phosphonooxypyruvate <=> O-Phospho-L-serine. O-Phospho-L-serine + 2-Oxoglutarate <=> 3-Phosphonooxypyruvate + L-Glutamate (R04173, EC 2.6.1.52). Catalysed by phosphoserine aminotransferase: AN480_05585.
3) O-Phospho-L-serine <=> L-Serine. O-Phospho-L-serine + H2O <=> L-Serine + Orthophosphate (R00582, EC 3.1.3.3). Catalysed by phosphoserine phosphatase: AN480_19725.

C10-C20 isoprenoid biosynthesis, bacteria (module M00364, complete in this genome)
1) Dimethylallyl diphosphate + Isopentenyl diphosphate <=> Geranyl diphosphate. Dimethylallyl diphosphate + Isopentenyl diphosphate <=> Diphosphate + Geranyl diphosphate (R01658, EC 2.5.1.1). Catalysed by geranylgeranyl diphosphate synthase, type I: AN480_11710, AN480_19585.
2) Geranyl diphosphate + Isopentenyl diphosphate <=> trans,trans-Farnesyl diphosphate. Geranyl diphosphate + Isopentenyl diphosphate <=> Diphosphate + trans,trans-Farnesyl diphosphate (R02003, EC 2.5.1.10). Catalysed by geranylgeranyl diphosphate synthase, type I: AN480_11710, AN480_19585.
3) trans,trans-Farnesyl diphosphate + Isopentenyl diphosphate <=> Geranylgeranyl diphosphate. trans,trans-Farnesyl diphosphate + Isopentenyl diphosphate <=> Diphosphate + Geranylgeranyl diphosphate (R02061, EC 2.5.1.29). Catalysed by geranylgeranyl diphosphate synthase, type I: AN480_11710, AN480_19585.

Proline biosynthesis, glutamate => proline (module M00015, complete in this genome)
1) L-Glutamate <=> L-Glutamyl 5-phosphate. ATP + L-Glutamate <=> ADP + L-Glutamyl 5-phosphate (R00239, EC 2.7.2.11). Catalysed by glutamate 5-kinase: AN480_08825.
2) L-Glutamyl 5-phosphate <=> L-Glutamate 5-semialdehyde. L-Glutamate 5-semialdehyde + Orthophosphate + NADP+ <=> L-Glutamyl 5-phosphate + NADPH + H+ (R03313, EC 1.2.1.41). Catalysed by glutamate-5-semialdehyde dehydrogenase: AN480_08870.
3) L-Glutamate 5-semialdehyde <=> (S)-1-Pyrroline-5-carboxylate. L-Glutamate 5-semialdehyde <=> (S)-1-Pyrroline-5-carboxylate + H2O (R03314). Non-enzymatic.
4) (S)-1-Pyrroline-5-carboxylate <=> L-Proline. L-Proline + NADP+ <=> (S)-1-Pyrroline-5-carboxylate + NADPH + H+ (R01251, EC 1.5.1.2). Catalysed by pyrroline-5-carboxylate reductase: AN480_23730.

Propanoyl-CoA metabolism, propanoyl-CoA => succinyl-CoA (module M00741, complete in this genome)
1) Propanoyl-CoA <=> (S)-Methylmalonyl-CoA. ATP + Propanoyl-CoA + HCO3- <=> ADP + Orthophosphate + (S)-Methylmalonyl-CoA (R01859, EC 6.4.1.3). Catalysed by acetyl-CoA/propionyl-CoA/long-chain acyl-CoA carboxylase, biotin carboxylase, biotin carboxyl carrier protein: AN480_21635; acetyl-CoA/propionyl-CoA carboxylase carboxyl transferase subunit: AN480_11265; propionyl-CoA/long-chain acyl-CoA carboxylase carboxyl transferase subunit: AN480_21610; acyl-CoA carboxylase epsilon subunit: AN480_21615.
